Pathway: Toluene degradation - Vibrio sp. STUT-A11
KEGG pathway vib00623
Organism: Vibrio sp. STUT-A11 (Prokaryotes > Bacteria > other Gammaproteobacteria > Vibrio)
Projected from a reference pathway through KEGG orthologs, so not all of it need apply to this organism.
Only part of this genome's gene assignments is listed here.
Class: Metabolism > Xenobiotics biodegradation and metabolism

[Reactions]
- 4-Methylcatechol => 3-Methyl-cis,cis-hexadienedioate. 4-Methylcatechol + Oxygen <=> 3-Methyl-cis,cis-hexadienedioate (R05299, EC 1.13.11.1). Catalysed by catechol 1,2-dioxygenase: catA (VspSTUT11_38600).
